Triacylglycerol degradation in an organism or community that the file does not name (part 1 of 2)
Subsystem of iMK_draft05 (jdtibochab/sensitivityAnalysis), a genome-scale metabolic model of an organism or community that the file does not name. It holds 83 reactions and 12 genes.
The model file names no subsystems; reactions are grouped by the subsystem or pathway that their identifiers have in BiGG, VMH, KEGG or MetaCyc, so a group may be only a fragment of its pathway.

1. Triacylglycerol acylhydrolase (16:1(9Z)/20:4(5Z,8Z,11Z,14Z)/20:4(5Z,8Z,11Z,14Z))
   H2O + Triacylglycerol (16:1(9Z)/20:4(5Z,8Z,11Z,14Z)/20:4(5Z,8Z,11Z,14Z)) → 1,2-Diacyl-sn-glycerol(16:1(9Z)/20:4(5Z,8Z,11Z,14Z)) + Arachidonic acid + H+  (cytosol)
   Genes: CylT006475-RA or CylT016048-RA or CylT016336-RA or CylT016585-RA or CylT017949-RA or CylT017950-RA or CylT019863-RA or CylT019866-RA or CylT021352-RA or CylT026847-RA or CylT026851-RA
   Note: Reaction included by getModelFromHomology

2. Triacylglycerol acylhydrolase (16:1(9Z)/14:0/18:3(6Z,9Z,12Z))
   H2O + Triacylglycerol (16:1(9Z)/14:0/18:3(6Z,9Z,12Z)) → 1,2-Diacyl-sn-glycerol(16:1(9Z)/14:0) + Gamma-linolenic acid + H+  (cytosol)
   Genes: CylT006475-RA or CylT016048-RA or CylT016336-RA or CylT016585-RA or CylT017949-RA or CylT017950-RA or CylT019863-RA or CylT019866-RA or CylT021352-RA or CylT026847-RA or CylT026851-RA
   Note: Reaction included by getModelFromHomology

3. Triacylglycerol acylhydrolase (16:0/16:0/18:3(6Z,9Z,12Z))
   H2O + Triacylglycerol (16:0/16:0/18:3(6Z,9Z,12Z)) → 1,2-Diacyl-sn-glycerol (dihexadecanoyl, n-C16:0) + Gamma-linolenic acid + H+  (cytosol)
   Genes: CylT006475-RA or CylT016048-RA or CylT016336-RA or CylT016585-RA or CylT017949-RA or CylT017950-RA or CylT019863-RA or CylT019866-RA or CylT021352-RA or CylT026847-RA or CylT026851-RA
   Note: Reaction included by getModelFromHomology

4. Triacylglycerol acylhydrolase (14:0/20:4(5Z,8Z,11Z,14Z)/16:1(9Z))
   H2O + Triacylglycerol (14:0/20:4(5Z,8Z,11Z,14Z)/16:1(9Z)) → 1,2-Diacyl-sn-glycerol(14:0/20:4(5Z,8Z,11Z,14Z)) + H+ + Hexadecenoate (n-C16:1)  (cytosol)
   Genes: CylT006475-RA or CylT016048-RA or CylT016336-RA or CylT016585-RA or CylT017949-RA or CylT017950-RA or CylT019863-RA or CylT019866-RA or CylT021352-RA or CylT026847-RA or CylT026851-RA
   Note: Reaction included by getModelFromHomology

5. Triacylglycerol acylhydrolase (18:1(9Z)/16:1(9Z)/18:1(9Z))
   H2O + Triacylglycerol (18:1(9Z)/16:1(9Z)/18:1(9Z)) → 1,2-Diacyl-sn-glycerol (1-(9Z)-octadecenoyl,2-(9Z)-hexadecenoyl, 18:1(9Z)/16:1(9Z)) + H+ + Octadecenoate (n-C18:1)  (cytosol)
   Genes: CylT006475-RA or CylT016048-RA or CylT016336-RA or CylT016585-RA or CylT017949-RA or CylT017950-RA or CylT019863-RA or CylT019866-RA or CylT021352-RA or CylT026847-RA or CylT026851-RA
   Note: Reaction included by getModelFromHomology

6. Triacylglycerol acylhydrolase (18:1(9Z)/16:0/16:0)
   H2O + Triacylglycerol (18:1(9Z)/16:0/16:0) → 1,2-Diacyl-sn-glycerol (1-(9Z)-octadecenoyl,2-hexadecanoyl, 18:1(9Z)/16:0) + H+ + Hexadecanoate (n-C16:0)  (cytosol)
   Genes: CylT006475-RA or CylT016048-RA or CylT016336-RA or CylT016585-RA or CylT017949-RA or CylT017950-RA or CylT019863-RA or CylT019866-RA or CylT021352-RA or CylT026847-RA or CylT026851-RA
   Note: Reaction included by getModelFromHomology

7. Triacylglycerol acylhydrolase (16:0/20:4(5Z,8Z,11Z,14Z)/16:0)
   H2O + Triacylglycerol (16:0/20:4(5Z,8Z,11Z,14Z)/16:0) → 1,2-Diacyl-sn-glycerol(16:0/20:4(5Z,8Z,11Z,14Z)) + H+ + Hexadecanoate (n-C16:0)  (cytosol)
   Genes: CylT006475-RA or CylT016048-RA or CylT016336-RA or CylT016585-RA or CylT017949-RA or CylT017950-RA or CylT019863-RA or CylT019866-RA or CylT021352-RA or CylT026847-RA or CylT026851-RA
   Note: Reaction included by getModelFromHomology

8. Triacylglycerol acylhydrolase (16:1(9Z)/14:0/18:2(9Z,12Z))
   H2O + Triacylglycerol (16:1(9Z)/14:0/18:2(9Z,12Z)) → 1,2-Diacyl-sn-glycerol(16:1(9Z)/14:0) + H+ + Linoleic acid (all cis C18:2) n-6  (cytosol)
   Genes: CylT006475-RA or CylT016048-RA or CylT016336-RA or CylT016585-RA or CylT017949-RA or CylT017950-RA or CylT019863-RA or CylT019866-RA or CylT021352-RA or CylT026847-RA or CylT026851-RA
   Note: Reaction included by getModelFromHomology

9. Triacylglycerol acylhydrolase (16:0/16:0/18:2(9Z,12Z))
   H2O + Triacylglycerol (16:0/16:0/18:2(9Z,12Z)) → 1,2-Diacyl-sn-glycerol (dihexadecanoyl, n-C16:0) + H+ + Linoleic acid (all cis C18:2) n-6  (cytosol)
   Genes: CylT006475-RA or CylT016048-RA or CylT016336-RA or CylT016585-RA or CylT017949-RA or CylT017950-RA or CylT019863-RA or CylT019866-RA or CylT021352-RA or CylT026847-RA or CylT026851-RA
   Note: Reaction included by getModelFromHomology

10. Triacylglycerol acylhydrolase (18:2(9Z,12Z)/20:5(5Z,8Z,11Z,14Z,17Z)/20:4(5Z,8Z,11Z,14Z))
   H2O + Triacylglycerol (18:2(9Z,12Z)/20:5(5Z,8Z,11Z,14Z,17Z)/20:4(5Z,8Z,11Z,14Z)) → 1,2-Diacyl-sn-glycerol(18:2(9Z,12Z)/20:5(5Z,8Z,11Z,14Z,17Z)) + Arachidonic acid + H+  (cytosol)
   Genes: CylT006475-RA or CylT016048-RA or CylT016336-RA or CylT016585-RA or CylT017949-RA or CylT017950-RA or CylT019863-RA or CylT019866-RA or CylT021352-RA or CylT026847-RA or CylT026851-RA
   Note: Reaction included by getModelFromHomology

11. Triacylglycerol acylhydrolase (18:2(9Z,12Z)/20:5(5Z,8Z,11Z,14Z,17Z)/18:2(9Z,12Z))
   H2O + Triacylglycerol (18:2(9Z,12Z)/20:5(5Z,8Z,11Z,14Z,17Z)/18:2(9Z,12Z)) → 1,2-Diacyl-sn-glycerol(18:2(9Z,12Z)/20:5(5Z,8Z,11Z,14Z,17Z)) + H+ + Linoleic acid (all cis C18:2) n-6  (cytosol)
   Genes: CylT006475-RA or CylT016048-RA or CylT016336-RA or CylT016585-RA or CylT017949-RA or CylT017950-RA or CylT019863-RA or CylT019866-RA or CylT021352-RA or CylT026847-RA or CylT026851-RA
   Note: Reaction included by getModelFromHomology

12. Triacylglycerol acylhydrolase (18:2(9Z,12Z)/20:5(5Z,8Z,11Z,14Z,17Z)/18:3(6Z,9Z,12Z))
   H2O + Triacylglycerol (18:2(9Z,12Z)/20:5(5Z,8Z,11Z,14Z,17Z)/18:3(6Z,9Z,12Z)) → 1,2-Diacyl-sn-glycerol(18:2(9Z,12Z)/20:5(5Z,8Z,11Z,14Z,17Z)) + Gamma-linolenic acid + H+  (cytosol)
   Genes: CylT006475-RA or CylT016048-RA or CylT016336-RA or CylT016585-RA or CylT017949-RA or CylT017950-RA or CylT019863-RA or CylT019866-RA or CylT021352-RA or CylT026847-RA or CylT026851-RA
   Note: Reaction included by getModelFromHomology

13. Triacylglycerol acylhydrolase (14:0/14:0/16:1(9Z))
   H2O + Triacylglycerol (14:0/14:0/16:1(9Z)) → 1,2-Diacyl-sn-glycerol (ditetradecanoyl, n-C14:0) + H+ + Hexadecenoate (n-C16:1)  (cytosol)
   Genes: CylT006475-RA or CylT016048-RA or CylT016336-RA or CylT016585-RA or CylT017949-RA or CylT017950-RA or CylT019863-RA or CylT019866-RA or CylT021352-RA or CylT026847-RA or CylT026851-RA
   Note: Reaction included by getModelFromHomology

14. Triacylglycerol acylhydrolase (16:0/14:0/16:0)
   H2O + Triacylglycerol (16:0/14:0/16:0) → 1,2-Diacyl-sn-glycerol(16:0/14:0) + H+ + Hexadecanoate (n-C16:0)  (cytosol)
   Genes: CylT006475-RA or CylT016048-RA or CylT016336-RA or CylT016585-RA or CylT017949-RA or CylT017950-RA or CylT019863-RA or CylT019866-RA or CylT021352-RA or CylT026847-RA or CylT026851-RA
   Note: Reaction included by getModelFromHomology

15. Triacylglycerol acylhydrolase (22:6(4Z,7Z,10Z,13Z,16Z,19Z)/20:5(5Z,8Z,11Z,14Z,17Z)/20:4(5Z,8Z,11Z,14Z))
   H2O + Triacylglycerol (22:6(4Z,7Z,10Z,13Z,16Z,19Z)/20:5(5Z,8Z,11Z,14Z,17Z)/20:4(5Z,8Z,11Z,14Z)) → 1,2-Diacyl-sn-glycerol(22:6(4Z,7Z,10Z,13Z,16Z,19Z)/20:5(5Z,8Z,11Z,14Z,17Z)) + Arachidonic acid + H+  (cytosol)
   Genes: CylT006475-RA or CylT016048-RA or CylT016336-RA or CylT016585-RA or CylT017949-RA or CylT017950-RA or CylT019863-RA or CylT019866-RA or CylT021352-RA or CylT026847-RA or CylT026851-RA
   Note: Reaction included by getModelFromHomology

16. Triacylglycerol acylhydrolase (22:6(4Z,7Z,10Z,13Z,16Z,19Z)/20:5(5Z,8Z,11Z,14Z,17Z)/22:6(4Z,7Z,10Z,13Z,16Z,19Z))
   H2O + Triacylglycerol (22:6(4Z,7Z,10Z,13Z,16Z,19Z)/20:5(5Z,8Z,11Z,14Z,17Z)/22:6(4Z,7Z,10Z,13Z,16Z,19Z)) → 1,2-Diacyl-sn-glycerol(22:6(4Z,7Z,10Z,13Z,16Z,19Z)/20:5(5Z,8Z,11Z,14Z,17Z)) + Cervonic acid, C22:6 n-3 + H+  (cytosol)
   Genes: CylT006475-RA or CylT016048-RA or CylT016336-RA or CylT016585-RA or CylT017949-RA or CylT017950-RA or CylT019863-RA or CylT019866-RA or CylT021352-RA or CylT026847-RA or CylT026851-RA
   Note: Reaction included by getModelFromHomology

17. Triacylglycerol acylhydrolase (14:0/20:5(5Z,8Z,11Z,14Z,17Z)/18:3(6Z,9Z,12Z))
   H2O + Triacylglycerol (14:0/20:5(5Z,8Z,11Z,14Z,17Z)/18:3(6Z,9Z,12Z)) → 1,2-Diacyl-sn-glycerol(14:0/20:5(5Z,8Z,11Z,14Z,17Z)) + Gamma-linolenic acid + H+  (cytosol)
   Genes: CylT006475-RA or CylT016048-RA or CylT016336-RA or CylT016585-RA or CylT017949-RA or CylT017950-RA or CylT019863-RA or CylT019866-RA or CylT021352-RA or CylT026847-RA or CylT026851-RA
   Note: Reaction included by getModelFromHomology

18. Triacylglycerol acylhydrolase (16:0/16:1(9Z)/18:3(6Z,9Z,12Z))
   H2O + Triacylglycerol (16:0/16:1(9Z)/18:3(6Z,9Z,12Z)) → 1,2-Diacyl-sn-glycerol(16:0/16:1(9Z)) + Gamma-linolenic acid + H+  (cytosol)
   Genes: CylT006475-RA or CylT016048-RA or CylT016336-RA or CylT016585-RA or CylT017949-RA or CylT017950-RA or CylT019863-RA or CylT019866-RA or CylT021352-RA or CylT026847-RA or CylT026851-RA
   Note: Reaction included by getModelFromHomology

19. Triacylglycerol acylhydrolase (18:2(9Z,12Z)/16:0/16:1(9Z))
   H2O + Triacylglycerol (18:2(9Z,12Z)/16:0/16:1(9Z)) → 1,2-Diacyl-sn-glycerol(18:2(9Z,12Z)/16:0) + H+ + Hexadecenoate (n-C16:1)  (cytosol)
   Genes: CylT006475-RA or CylT016048-RA or CylT016336-RA or CylT016585-RA or CylT017949-RA or CylT017950-RA or CylT019863-RA or CylT019866-RA or CylT021352-RA or CylT026847-RA or CylT026851-RA
   Note: Reaction included by getModelFromHomology

20. Triacylglycerol acylhydrolase (14:0/20:5(5Z,8Z,11Z,14Z,17Z)/22:6(4Z,7Z,10Z,13Z,16Z,19Z))
   H2O + Triacylglycerol (14:0/20:5(5Z,8Z,11Z,14Z,17Z)/22:6(4Z,7Z,10Z,13Z,16Z,19Z)) → 1,2-Diacyl-sn-glycerol(14:0/20:5(5Z,8Z,11Z,14Z,17Z)) + Cervonic acid, C22:6 n-3 + H+  (cytosol)
   Genes: CylT006475-RA or CylT016048-RA or CylT016336-RA or CylT016585-RA or CylT017949-RA or CylT017950-RA or CylT019863-RA or CylT019866-RA or CylT021352-RA or CylT026847-RA or CylT026851-RA
   Note: Reaction included by getModelFromHomology

21. Triacylglycerol acylhydrolase (14:0/20:5(5Z,8Z,11Z,14Z,17Z)/18:2(9Z,12Z))
   H2O + Triacylglycerol (14:0/20:5(5Z,8Z,11Z,14Z,17Z)/18:2(9Z,12Z)) → 1,2-Diacyl-sn-glycerol(14:0/20:5(5Z,8Z,11Z,14Z,17Z)) + H+ + Linoleic acid (all cis C18:2) n-6  (cytosol)
   Genes: CylT006475-RA or CylT016048-RA or CylT016336-RA or CylT016585-RA or CylT017949-RA or CylT017950-RA or CylT019863-RA or CylT019866-RA or CylT021352-RA or CylT026847-RA or CylT026851-RA
   Note: Reaction included by getModelFromHomology

22. Triacylglycerol acylhydrolase (18:1(9Z)/20:5(5Z,8Z,11Z,14Z,17Z)/22:6(4Z,7Z,10Z,13Z,16Z,19Z))
   H2O + Triacylglycerol (18:1(9Z)/20:5(5Z,8Z,11Z,14Z,17Z)/22:6(4Z,7Z,10Z,13Z,16Z,19Z)) → 1,2-Diacyl-sn-glycerol(18:1(9Z)/20:5(5Z,8Z,11Z,14Z,17Z)) + Cervonic acid, C22:6 n-3 + H+  (cytosol)
   Genes: CylT006475-RA or CylT016048-RA or CylT016336-RA or CylT016585-RA or CylT017949-RA or CylT017950-RA or CylT019863-RA or CylT019866-RA or CylT021352-RA or CylT026847-RA or CylT026851-RA
   Note: Reaction included by getModelFromHomology

23. Triacylglycerol acylhydrolase (16:1(9Z)/16:0/18:2(9Z,12Z))
   H2O + Triacylglycerol (16:1(9Z)/16:0/18:2(9Z,12Z)) → 1,2-Diacyl-sn-glycerol(16:1(9Z)/16:0) + H+ + Linoleic acid (all cis C18:2) n-6  (cytosol)
   Genes: CylT006475-RA or CylT016048-RA or CylT016336-RA or CylT016585-RA or CylT017949-RA or CylT017950-RA or CylT019863-RA or CylT019866-RA or CylT021352-RA or CylT026847-RA or CylT026851-RA
   Note: Reaction included by getModelFromHomology

24. Triacylglycerol acylhydrolase (14:0/20:5(5Z,8Z,11Z,14Z,17Z)/20:4(5Z,8Z,11Z,14Z))
   H2O + Triacylglycerol (14:0/20:5(5Z,8Z,11Z,14Z,17Z)/20:4(5Z,8Z,11Z,14Z)) → 1,2-Diacyl-sn-glycerol(14:0/20:5(5Z,8Z,11Z,14Z,17Z)) + Arachidonic acid + H+  (cytosol)
   Genes: CylT006475-RA or CylT016048-RA or CylT016336-RA or CylT016585-RA or CylT017949-RA or CylT017950-RA or CylT019863-RA or CylT019866-RA or CylT021352-RA or CylT026847-RA or CylT026851-RA
   Note: Reaction included by getModelFromHomology

25. Triacylglycerol acylhydrolase (14:0/20:5(5Z,8Z,11Z,14Z,17Z)/14:0)
   H2O + Triacylglycerol (14:0/20:5(5Z,8Z,11Z,14Z,17Z)/14:0) → 1,2-Diacyl-sn-glycerol(14:0/20:5(5Z,8Z,11Z,14Z,17Z)) + H+ + Tetradecanoate (n-C14:0)  (cytosol)
   Genes: CylT006475-RA or CylT016048-RA or CylT016336-RA or CylT016585-RA or CylT017949-RA or CylT017950-RA or CylT019863-RA or CylT019866-RA or CylT021352-RA or CylT026847-RA or CylT026851-RA
   Note: Reaction included by getModelFromHomology

26. Triacylglycerol acylhydrolase (18:1(9Z)/16:0/16:1(9Z))
   H2O + Triacylglycerol (18:1(9Z)/16:0/16:1(9Z)) → 1,2-Diacyl-sn-glycerol (1-(9Z)-octadecenoyl,2-hexadecanoyl, 18:1(9Z)/16:0) + H+ + Hexadecenoate (n-C16:1)  (cytosol)
   Genes: CylT006475-RA or CylT016048-RA or CylT016336-RA or CylT016585-RA or CylT017949-RA or CylT017950-RA or CylT019863-RA or CylT019866-RA or CylT021352-RA or CylT026847-RA or CylT026851-RA
   Note: Reaction included by getModelFromHomology

27. Triacylglycerol acylhydrolase (16:1(9Z)/20:4(5Z,8Z,11Z,14Z)/16:0)
   H2O + Triacylglycerol (16:1(9Z)/20:4(5Z,8Z,11Z,14Z)/16:0) → 1,2-Diacyl-sn-glycerol(16:1(9Z)/20:4(5Z,8Z,11Z,14Z)) + H+ + Hexadecanoate (n-C16:0)  (cytosol)
   Genes: CylT006475-RA or CylT016048-RA or CylT016336-RA or CylT016585-RA or CylT017949-RA or CylT017950-RA or CylT019863-RA or CylT019866-RA or CylT021352-RA or CylT026847-RA or CylT026851-RA
   Note: Reaction included by getModelFromHomology

28. Triacylglycerol acylhydrolase (16:1(9Z)/14:0/16:0)
   H2O + Triacylglycerol (16:1(9Z)/14:0/16:0) → 1,2-Diacyl-sn-glycerol(16:1(9Z)/14:0) + H+ + Hexadecanoate (n-C16:0)  (cytosol)
   Genes: CylT006475-RA or CylT016048-RA or CylT016336-RA or CylT016585-RA or CylT017949-RA or CylT017950-RA or CylT019863-RA or CylT019866-RA or CylT021352-RA or CylT026847-RA or CylT026851-RA
   Note: Reaction included by getModelFromHomology

29. Triacylglycerol acylhydrolase (16:0/16:0/16:0)
   H2O + Triacylglycerol (16:0/16:0/16:0) → 1,2-Diacyl-sn-glycerol (dihexadecanoyl, n-C16:0) + H+ + Hexadecanoate (n-C16:0)  (cytosol)
   Genes: CylT006475-RA or CylT016048-RA or CylT016336-RA or CylT016585-RA or CylT017949-RA or CylT017950-RA or CylT019863-RA or CylT019866-RA or CylT021352-RA or CylT026847-RA or CylT026851-RA
   Note: Reaction included by getModelFromHomology

30. Triacylglycerol acylhydrolase (16:0/20:5(5Z,8Z,11Z,14Z,17Z)/20:4(5Z,8Z,11Z,14Z))
   H2O + Triacylglycerol (16:0/20:5(5Z,8Z,11Z,14Z,17Z)/20:4(5Z,8Z,11Z,14Z)) → 1,2-Diacyl-sn-glycerol(16:0/20:5(5Z,8Z,11Z,14Z,17Z)) + Arachidonic acid + H+  (cytosol)
   Genes: CylT006475-RA or CylT016048-RA or CylT016336-RA or CylT016585-RA or CylT017949-RA or CylT017950-RA or CylT019863-RA or CylT019866-RA or CylT021352-RA or CylT026847-RA or CylT026851-RA
   Note: Reaction included by getModelFromHomology

31. Triacylglycerol acylhydrolase (16:0/20:5(5Z,8Z,11Z,14Z,17Z)/18:3(6Z,9Z,12Z))
   H2O + Triacylglycerol (16:0/20:5(5Z,8Z,11Z,14Z,17Z)/18:3(6Z,9Z,12Z)) → 1,2-Diacyl-sn-glycerol(16:0/20:5(5Z,8Z,11Z,14Z,17Z)) + Gamma-linolenic acid + H+  (cytosol)
   Genes: CylT006475-RA or CylT016048-RA or CylT016336-RA or CylT016585-RA or CylT017949-RA or CylT017950-RA or CylT019863-RA or CylT019866-RA or CylT021352-RA or CylT026847-RA or CylT026851-RA
   Note: Reaction included by getModelFromHomology

32. Triacylglycerol acylhydrolase (16:1(9Z)/16:1(9Z)/18:3(6Z,9Z,12Z))
   H2O + Triacylglycerol (16:1(9Z)/16:1(9Z)/18:3(6Z,9Z,12Z)) → 1,2-Diacyl-sn-glycerol (dihexadec-9-enoyl, n-C16:1) + Gamma-linolenic acid + H+  (cytosol)
   Genes: CylT006475-RA or CylT016048-RA or CylT016336-RA or CylT016585-RA or CylT017949-RA or CylT017950-RA or CylT019863-RA or CylT019866-RA or CylT021352-RA or CylT026847-RA or CylT026851-RA
   Note: Reaction included by getModelFromHomology

33. Triacylglycerol acylhydrolase (16:0/20:5(5Z,8Z,11Z,14Z,17Z)/22:6(4Z,7Z,10Z,13Z,16Z,19Z))
   H2O + Triacylglycerol (16:0/20:5(5Z,8Z,11Z,14Z,17Z)/22:6(4Z,7Z,10Z,13Z,16Z,19Z)) → 1,2-Diacyl-sn-glycerol(16:0/20:5(5Z,8Z,11Z,14Z,17Z)) + Cervonic acid, C22:6 n-3 + H+  (cytosol)
   Genes: CylT006475-RA or CylT016048-RA or CylT016336-RA or CylT016585-RA or CylT017949-RA or CylT017950-RA or CylT019863-RA or CylT019866-RA or CylT021352-RA or CylT026847-RA or CylT026851-RA
   Note: Reaction included by getModelFromHomology

34. Triacylglycerol acylhydrolase (16:0/20:5(5Z,8Z,11Z,14Z,17Z)/18:2(9Z,12Z))
   H2O + Triacylglycerol (16:0/20:5(5Z,8Z,11Z,14Z,17Z)/18:2(9Z,12Z)) → 1,2-Diacyl-sn-glycerol(16:0/20:5(5Z,8Z,11Z,14Z,17Z)) + H+ + Linoleic acid (all cis C18:2) n-6  (cytosol)
   Genes: CylT006475-RA or CylT016048-RA or CylT016336-RA or CylT016585-RA or CylT017949-RA or CylT017950-RA or CylT019863-RA or CylT019866-RA or CylT021352-RA or CylT026847-RA or CylT026851-RA
   Note: Reaction included by getModelFromHomology

35. Triacylglycerol acylhydrolase (16:1(9Z)/16:1(9Z)/18:2(9Z,12Z))
   H2O + Triacylglycerol (16:1(9Z)/16:1(9Z)/18:2(9Z,12Z)) → 1,2-Diacyl-sn-glycerol (dihexadec-9-enoyl, n-C16:1) + H+ + Linoleic acid (all cis C18:2) n-6  (cytosol)
   Genes: CylT006475-RA or CylT016048-RA or CylT016336-RA or CylT016585-RA or CylT017949-RA or CylT017950-RA or CylT019863-RA or CylT019866-RA or CylT021352-RA or CylT026847-RA or CylT026851-RA
   Note: Reaction included by getModelFromHomology

36. Triacylglycerol acylhydrolase (14:0/20:5(5Z,8Z,11Z,14Z,17Z)/16:0)
   H2O + Triacylglycerol (14:0/20:5(5Z,8Z,11Z,14Z,17Z)/16:0) → 1,2-Diacyl-sn-glycerol(14:0/20:5(5Z,8Z,11Z,14Z,17Z)) + H+ + Hexadecanoate (n-C16:0)  (cytosol)
   Genes: CylT006475-RA or CylT016048-RA or CylT016336-RA or CylT016585-RA or CylT017949-RA or CylT017950-RA or CylT019863-RA or CylT019866-RA or CylT021352-RA or CylT026847-RA or CylT026851-RA
   Note: Reaction included by getModelFromHomology

37. Triacylglycerol acylhydrolase (18:1(9Z)/16:1(9Z)/16:1(9Z))
   H2O + Triacylglycerol (18:1(9Z)/16:1(9Z)/16:1(9Z)) → 1,2-Diacyl-sn-glycerol (1-(9Z)-octadecenoyl,2-(9Z)-hexadecenoyl, 18:1(9Z)/16:1(9Z)) + H+ + Hexadecenoate (n-C16:1)  (cytosol)
   Genes: CylT006475-RA or CylT016048-RA or CylT016336-RA or CylT016585-RA or CylT017949-RA or CylT017950-RA or CylT019863-RA or CylT019866-RA or CylT021352-RA or CylT026847-RA or CylT026851-RA
   Note: Reaction included by getModelFromHomology

38. Triacylglycerol acylhydrolase (16:1(9Z)/20:4(5Z,8Z,11Z,14Z)/16:1(9Z))
   H2O + Triacylglycerol (16:1(9Z)/20:4(5Z,8Z,11Z,14Z)/16:1(9Z)) → 1,2-Diacyl-sn-glycerol(16:1(9Z)/20:4(5Z,8Z,11Z,14Z)) + H+ + Hexadecenoate (n-C16:1)  (cytosol)
   Genes: CylT006475-RA or CylT016048-RA or CylT016336-RA or CylT016585-RA or CylT017949-RA or CylT017950-RA or CylT019863-RA or CylT019866-RA or CylT021352-RA or CylT026847-RA or CylT026851-RA
   Note: Reaction included by getModelFromHomology

39. Triacylglycerol acylhydrolase (16:0/16:1(9Z)/16:0)
   H2O + Triacylglycerol (16:0/16:1(9Z)/16:0) → 1,2-Diacyl-sn-glycerol(16:0/16:1(9Z)) + H+ + Hexadecanoate (n-C16:0)  (cytosol)
   Genes: CylT006475-RA or CylT016048-RA or CylT016336-RA or CylT016585-RA or CylT017949-RA or CylT017950-RA or CylT019863-RA or CylT019866-RA or CylT021352-RA or CylT026847-RA or CylT026851-RA
   Note: Reaction included by getModelFromHomology

40. Triacylglycerol acylhydrolase (16:1(9Z)/14:0/16:1(9Z))
   H2O + Triacylglycerol (16:1(9Z)/14:0/16:1(9Z)) → 1,2-Diacyl-sn-glycerol(16:1(9Z)/14:0) + H+ + Hexadecenoate (n-C16:1)  (cytosol)
   Genes: CylT006475-RA or CylT016048-RA or CylT016336-RA or CylT016585-RA or CylT017949-RA or CylT017950-RA or CylT019863-RA or CylT019866-RA or CylT021352-RA or CylT026847-RA or CylT026851-RA
   Note: Reaction included by getModelFromHomology

41. Triacylglycerol acylhydrolase (16:1(9Z)/20:5(5Z,8Z,11Z,14Z,17Z)/18:3(6Z,9Z,12Z))
   H2O + Triacylglycerol (16:1(9Z)/20:5(5Z,8Z,11Z,14Z,17Z)/18:3(6Z,9Z,12Z)) → 1,2-Diacyl-sn-glycerol(16:1(9Z)/20:5(5Z,8Z,11Z,14Z,17Z)) + Gamma-linolenic acid + H+  (cytosol)
   Genes: CylT006475-RA or CylT016048-RA or CylT016336-RA or CylT016585-RA or CylT017949-RA or CylT017950-RA or CylT019863-RA or CylT019866-RA or CylT021352-RA or CylT026847-RA or CylT026851-RA
   Note: Reaction included by getModelFromHomology